Organism: Mus musculus
Category: Metabolic
Propagated by homology from PW042640

Reactions among these elements:
1. PA(i-22:0/16:0) + Water => DG(i-22:0/16:0/0:0) + Phosphate; enzyme: Phosphatidate phosphatase (Lpin1)
2. DG(i-22:0/16:0/0:0) + Octanoyl-CoA => TG(i-22:0/16:0/8:0) + Coenzyme A; enzyme: Diacylglycerol O-acyltransferase
3. Dihydroxyacetone phosphate + NADH => Glycerol 3-phosphate + NAD; enzyme: Glycerol-3-phosphate dehydrogenase [NAD(+)], cytoplasmic (Gpd1)
4. Isodocosanoyl-CoA + Glycerol 3-phosphate => Coenzyme A + LysoPA(i-22:0/0:0); enzyme: Glycerol-3-phosphate acyltransferase (Gpam)

Proteins:
Glycerol-3-phosphate dehydrogenase [NAD(+)], cytoplasmic (Gpd1, P13707)

Metabolites:
Coenzyme A; DG(i-22:0/16:0/0:0); Dihydroxyacetone phosphate; Glycerol 3-phosphate; Hydrogen Ion; Isodocosanoyl-CoA; LysoPA(i-22:0/0:0); NAD; NADH; Octanoyl-CoA; PA(i-22:0/16:0); Phosphate; TG(i-22:0/16:0/8:0); Water

Description:
A triglyceride (TG, triacylglycerol, TAG, or triacylglyceride) is an ester derived from glycerol and three fatty acids. Triglycerides are the main constituents of body fat in humans and other animals, as well as vegetable fat. They are also present in the blood to enable the bidirectional transference of adipose fat and blood glucose from the liver, and are a major component of human skin oils. (Wikipedia) De novo biosynthesis of triglycerides is also known as the phosphatidic acid pathway, and it is mainly associated with the liver and adipose tissue. All membrane-localized enzymes are coloured dark green in the image. First, dihydroxyacetone phosphate (or glycerone phosphate) from glycolysis is used by the cytosolic enzyme glycerol-3-phosphate dehydrogenase [NAD(+)] to synthesize sn-glycerol 3-phosphate. Second, the mitochondrial outer membrane enzyme glycerol-3-phosphate acyltransferase esterifies an acyl-group to the sn-1 position of sn-glycerol 3-phosphate to form 1-acyl-sn-glycerol 3-phosphate (lysophosphatidic acid or LPA). The next three steps are localized to the endoplasmic reticulum membrane. The enzyme 1-acyl-sn-glycerol-3-phosphate acyltransferase converts LPA into phosphatidic acid (1,2-diacyl-sn-glycerol 3-phosphate) by esterifying an acyl-group to the sn-2 position of the glycerol backbone. Next, magnesium-dependent phosphatidate phosphatase catalyzes the conversion of phosphatidic acid into diacylglycerol. Last, the enzyme diacylglycerol O-acyltransferase synthesizes triacylglycerol from diacylglycerol and a fatty acyl-CoA.

Pathway: De Novo Triacylglycerol Biosynthesis TG(i-22:0/16:0/8:0) (PW150504)